The Consensus Genome-Scale Metabolic Model of Yeast (hongzhonglu/digital_cell_course): Lysine metabolism
Organism: Saccharomyces cerevisiae S288C
8 reactions and 13 genes.

1. 2-aminoadipate transaminase (r_0018), EC 2.6.1.39, 2.6.1.57, 2.6.1.7
   2-oxoadipic acid + L-glutamate <-> 2-oxoglutarate + L-2-aminoadipate  (cytoplasm)
   Genes: YER152C or ARO8 or BNA3
   Evidence: PMID 10714900, 19342587

2. L-aminoadipate-semialdehyde dehydrogenase (NADPH) (r_0678), EC 1.2.1.31, 1.2.1.95, 2.7.8.7
   ATP + H+ + L-2-aminoadipate + NADPH -> AMP + diphosphate + L-allysine + NADP(+)  (cytoplasm)
   Genes: LYS2 and LYS5
   Evidence: PMID 3928261

3. saccharopine dehydrogenase (NADP, L-glutamate forming) (r_0989), EC 1.5.1.10
   H+ + L-allysine + L-glutamate + NADPH -> H2O + L-saccharopine + NADP(+)  (cytoplasm)
   Genes: LYS9
   Evidence: PMID 3123231

4. saccharopine dehydrogenase (NAD, L-lysine forming) (r_0988), EC 1.5.1.7
   H2O + L-saccharopine + NAD -> 2-oxoglutarate + H+ + L-lysine + NADH  (cytoplasm)
   Genes: LYS1
   Evidence: PMID 3928261

5. 2-methylcitrate dehydratase (r_0027), EC 4.2.1.36
   homocitrate <-> but-1-ene-1,2,4-tricarboxylic acid + H2O  (mitochondrion)
   Genes: LYS4
   Evidence: PMID 5908136
   Note: MetaNetX ID curated (PR #220)

6. homoacontinate hydratase (r_0542), EC 4.2.1.36
   but-1-ene-1,2,4-tricarboxylic acid + H2O <-> homoisocitrate  (mitochondrion)
   Genes: ACO2 or LYS4
   Evidence: PMID 2507177

7. homoisocitrate dehydrogenase (r_0545), EC 1.1.1.87
   homoisocitrate + NAD -> 2-oxoadipic acid + CO2 + NADH  (mitochondrion)
   Genes: LYS12
   Evidence: PMID 10714900
   Note: model.S(606,430) curated (PR #222)

8. S-Adenosyl-L-methionine:histone-L-lysine N6-methyltransferase (r_4193), EC 2.1.1.43
   S-adenosyl-L-methionine + L-lysine-[histone] <-> H+ + S-adenosyl-L-homocysteine + N6-methyl-L-lysine-[histone]  (nucleus)
   Genes: SET1 or DOT1 or SET2
   Note: added after new annotation (PR #142)

Genes: YER152C, ARO8, BNA3, LYS4, ACO2, LYS12, LYS2, LYS5, LYS1, LYS9, SET1, DOT1, SET2